iAM957_Single-cell_model (extrevaro/CYANICA): Glycerolipid metabolism
Organism: an organism or community that the file does not name
29 reactions and 10 genes.

reaction | equation | compartment | EC | gene rule | PMID
Vegetative_GLYCDx: Glycerol dehydrogenase | NAD+ + Glycerol <-> H+ + NADH + Dihydroxyacetone | cytosol | - | Av_0016 | -
Vegetative_GLYALDDr: D-Glyceraldehyde dehydrogenase | H2O + NAD+ + D-Glyceraldehyde <-> 2 H+ + NADH + (R)-Glycerate | cytosol | - | Av_1554 or Av_2258 | -
Vegetative_GLYK: glycerol kinase | ATP + Glycerol -> ADP + H+ + Glycerol 3-phosphate | cytosol | - | Av_4817 | -
Vegetative_G3PAT160: glycerol-3-phosphate acyltransferase (C16:0) | Palmitoyl-ACP (n-C16:0ACP) + Glycerol 3-phosphate -> acyl carrier protein + 1-hexadecanoyl-sn-glycerol 3-phosphate | cytosol | - | Av_2728 or Av_2907 | -
Vegetative_AGPAT160: 1-hexadecanoyl-sn-glycerol 3-phosphate O-acyltransferase (n-C16:0) | Palmitoyl-ACP (n-C16:0ACP) + 1-hexadecanoyl-sn-glycerol 3-phosphate -> acyl carrier protein + 1,2-dihexadecanoyl-sn-glycerol 3-phosphate | cytosol | - | Av_2141 or Av_2731 | -
Vegetative_PAPA160: Phosphatidate phosphatase (n-C16:0) | H2O + 1,2-dihexadecanoyl-sn-glycerol 3-phosphate -> Phosphate + 1,2-Diacyl-sn-glycerol (dihexadecanoyl, n-C16:0) | cytosol | - | - | -
Vegetative_DAGK160: diacylglycerol kinase (n-C16:0) | ATP + 1,2-Diacyl-sn-glycerol (dihexadecanoyl, n-C16:0) -> ADP + H+ + 1,2-dihexadecanoyl-sn-glycerol 3-phosphate | cytosol | - | Av_2781 | -
Vegetative_G3PAT161: glycerol-3-phosphate acyltransferase (C16:1) | cis-hexadec-9-enoyl-[acyl-carrier protein] (n-C16:1) + Glycerol 3-phosphate -> acyl carrier protein + 1-hexadec-9-enoyl-sn-glycerol 3-phosphate | cytosol | - | Av_2728 or Av_2907 | -
Vegetative_AGPAT161: 1-hexadec-7-enoyl-sn-glycerol 3-phosphate O-acyltransferase (n-C16:1) | cis-hexadec-9-enoyl-[acyl-carrier protein] (n-C16:1) + 1-hexadec-9-enoyl-sn-glycerol 3-phosphate -> acyl carrier protein + 1,2-dihexadec-9-enoyl-sn-glycerol 3-phosphate | cytosol | - | Av_2141 or Av_2731 | -
Vegetative_PAPA161: Phosphatidate phosphatase (n-C16:1) | H2O + 1,2-dihexadec-9-enoyl-sn-glycerol 3-phosphate -> Phosphate + 1,2-Diacyl-sn-glycerol (dihexadec-9-enoyl, n-C16:1) | cytosol | - | - | -
Vegetative_DAGK161: diacylglycerol kinase (n-C16:1) | ATP + 1,2-Diacyl-sn-glycerol (dihexadec-9-enoyl, n-C16:1) -> ADP + H+ + 1,2-dihexadec-9-enoyl-sn-glycerol 3-phosphate | cytosol | - | Av_2781 | -
Vegetative_G3PAT180: glycerol-3-phosphate acyltransferase (C18:0) | Octadecanoyl-ACP (n-C18:0ACP) + Glycerol 3-phosphate -> acyl carrier protein + 1-octadecanoyl-sn-glycerol 3-phosphate | cytosol | - | Av_2728 or Av_2907 | -
Vegetative_AGPAT180: 1-octadecanoyl-sn-glycerol 3-phosphate O-acyltransferase (n-C18:0) | Octadecanoyl-ACP (n-C18:0ACP) + 1-octadecanoyl-sn-glycerol 3-phosphate -> acyl carrier protein + 1,2-dioctadecanoyl-sn-glycerol 3-phosphate | cytosol | - | Av_2141 or Av_2731 | -
Vegetative_PAPA180: Phosphatidate phosphatase (n-C18:0) | H2O + 1,2-dioctadecanoyl-sn-glycerol 3-phosphate -> Phosphate + 1,2-Diacyl-sn-glycerol (dioctadecanoyl, n-C18:0) | cytosol | - | - | -
Vegetative_DAGK180: diacylglycerol kinase (n-C18:0) | ATP + 1,2-Diacyl-sn-glycerol (dioctadecanoyl, n-C18:0) -> ADP + H+ + 1,2-dioctadecanoyl-sn-glycerol 3-phosphate | cytosol | - | Av_2781 | -
Vegetative_G3PAT181: glycerol-3-phosphate acyltransferase (C18:1) | cis-octadec-11-enoyl-[acyl-carrier protein] (n-C18:1) + Glycerol 3-phosphate -> acyl carrier protein + 1-octadec-11-enoyl-sn-glycerol 3-phosphate | cytosol | - | Av_2728 or Av_2907 | -
Vegetative_AGPAT181: 1-octadec-7-enoyl-sn-glycerol 3-phosphate O-acyltransferase (n-C18:1) | cis-octadec-11-enoyl-[acyl-carrier protein] (n-C18:1) + 1-octadec-11-enoyl-sn-glycerol 3-phosphate -> acyl carrier protein + 1,2-dioctadec-11-enoyl-sn-glycerol 3-phosphate | cytosol | - | Av_2141 or Av_2731 | -
Vegetative_PAPA181: Phosphatidate phosphatase (n-C18:1) | H2O + 1,2-dioctadec-11-enoyl-sn-glycerol 3-phosphate -> Phosphate + 1,2-Diacyl-sn-glycerol (dioctadec-11-enoyl, n-C18:1) | cytosol | - | - | -
Vegetative_DAGK181: diacylglycerol kinase (n-C18:1) | ATP + 1,2-Diacyl-sn-glycerol (dioctadec-11-enoyl, n-C18:1) -> ADP + H+ + 1,2-dioctadec-11-enoyl-sn-glycerol 3-phosphate | cytosol | - | Av_2781 | -
Vegetative_G3PAT181(9): glycerol-3-phosphate acyltransferase (C18:1) | Glycerol 3-phosphate + cis-octadec-9-enoyl-[acyl-carrier protein] (n-C18:1) -> acyl carrier protein + 1-octadec-9-enoyl-sn-glycerol 3-phosphate | cytosol | - | Av_2728 or Av_2907 | -
Vegetative_G3PAT182(9:12): glycerol-3-phosphate acyltransferase (C18:2) | Glycerol 3-phosphate + linoleoyl-ACP (n-C18:2ACP) -> acyl carrier protein + 1-octadec-9-12-dienoyl-sn-glycerol 3-phosphate | cytosol | - | Av_2728 or Av_2907 | -
Vegetative_AGPAT182(9:12): 1-octadec-enoyl-sn-glycerol 3-phosphate O-acyltransferase (n-C18:2) | linoleoyl-ACP (n-C18:2ACP) + 1-octadec-9-12-dienoyl-sn-glycerol 3-phosphate -> acyl carrier protein + 1,2-dioctadec-9-12-dienoyl-sn-glycerol 3-phosphate | cytosol | - | Av_2141 or Av_2731 | -
Vegetative_PAPA182(9:12): Phosphatidate phosphatase (n-C18:2) | H2O + 1,2-dioctadec-9-12-dienoyl-sn-glycerol 3-phosphate -> Phosphate + 1,2-Diacyl-sn-glycerol (dioctadec-9-12-dienoyl, n-C18:2) | cytosol | - | - | -
Vegetative_DAGK182(9:12): diacylglycerol kinase (n-C18:2) | ATP + 1,2-Diacyl-sn-glycerol (dioctadec-9-12-dienoyl, n-C18:2) -> ADP + H+ + 1,2-dioctadec-9-12-dienoyl-sn-glycerol 3-phosphate | cytosol | - | Av_2781 | -
Vegetative_G3PAT183(9:12:15): glycerol-3-phosphate acyltransferase (C18:3) | Glycerol 3-phosphate + α-lineloyl-ACP (n-C18:3ACP) -> acyl carrier protein + 1-octadec-9-12-15-trienoyl-sn-glycerol 3-phosphate | cytosol | - | Av_2728 or Av_2907 | -
Vegetative_AGPAT183(9:12:15): 1-octadec-enoyl-sn-glycerol 3-phosphate O-acyltransferase (n-C18:3) | linoleoyl-ACP (n-C18:2ACP) + 1-octadec-9-12-15-trienoyl-sn-glycerol 3-phosphate -> acyl carrier protein + 1,2-dioctadec-9-12-15-trienoyl-sn-glycerol 3-phosphate | cytosol | - | Av_2141 or Av_2731 | -
Vegetative_PAPA183(9:12:15): Phosphatidate phosphatase (n-C18:3) | H2O + 1,2-dioctadec-9-12-15-trienoyl-sn-glycerol 3-phosphate -> Phosphate + 1,2-Diacyl-sn-glycerol (dioctadec-9-12-15-trienoyl, n-C18:3) | cytosol | - | - | -
Vegetative_DAGK183(9:12:15): diacylglycerol kinase (n-C18:3) | ATP + 1,2-Diacyl-sn-glycerol (dioctadec-9-12-15-trienoyl, n-C18:3) -> ADP + H+ + 1,2-dioctadec-9-12-15-trienoyl-sn-glycerol 3-phosphate | cytosol | - | Av_2781 | -
Vegetative_G3PD2: glycerol-3-phosphate dehydrogenase (NADP) | NADP+ + Glycerol 3-phosphate <-> H+ + Dihydroxyacetone phosphate + NADPH | cytosol | - | Av_1163 | -